Transport, Outer Membrane Porin in an organism or community that the file does not name
Subsystem of C_bolteae (behzadk/ParaGEM), a genome-scale metabolic model of an organism or community that the file does not name. It holds 79 reactions and 2 genes.
The model file names no subsystems; reactions are grouped by the subsystem or pathway that their identifiers have in BiGG, VMH, KEGG or MetaCyc, so a group may be only a fragment of its pathway.

- 3 Hydroxyphenylacetic acid [extracellular space] <-> 3 Hydroxyphenylacetic acid [periplasm]. 3 hydroxyphenylacetic acid transport via diffusion extracellular to periplasm, encoded by EDP13725_1.
- 5-Dehydro-D-gluconate [extracellular space] <-> 5-Dehydro-D-gluconate [periplasm]. 5-Dehydro-D-gluconate transport via diffusion (extracellular to periplasm), no gene assigned.
- Acetate [extracellular space] <-> Acetate [periplasm]. Acetate transport via diffusion (extracellular to periplasm), encoded by EDP15185_1.
- Adenine [extracellular space] <-> Adenine [periplasm]. Adenine transport via diffusion (extracellular to periplasm), no gene assigned.
- L-Alanine [extracellular space] <-> L-Alanine [periplasm]. L-alanine transport via diffusion (extracellular to periplasm), no gene assigned.
- L-Arginine [extracellular space] <-> L-Arginine [periplasm]. L-arginine transport via diffusion (extracellular to periplasm), no gene assigned.
- Arsenite [extracellular space] <-> Arsenite [periplasm]. Arsenite transport via diffusion (extracellular to periplasm), no gene assigned.
- L-Aspartate [extracellular space] <-> L-Aspartate [periplasm]. L-aspartate transport via diffusion (extracellular to periplasm), no gene assigned.
- Butyrate (n-C4:0) [extracellular space] <-> Butyrate (n-C4:0) [periplasm]. Butyrate transport via diffusion (extracellular to periplasm), encoded by EDP15185_1.
- Cadmium [extracellular space] <-> Cadmium [periplasm]. Cadmium (Cd+2) transport via diffusion (extracellular to periplasm), encoded by EDP15185_1.
- Cys-Gly [extracellular space] <-> Cys-Gly [periplasm]. L-Cysteinylglycine transport via diffusion (extracellular to periplasm), no gene assigned.
- Choline [extracellular space] <-> Choline [periplasm]. Choline transport via diffusion (extracellular to periplasm), no gene assigned.
- Cellobiose [extracellular space] <-> Cellobiose [periplasm]. Cellobiose transport transport via diffusion extracellular to periplasm, encoded by EDP13725_1.
- Cellobiose [periplasm] -> Cellobiose [cytosol]. Cellobiose transport via permease, no gene assigned.
- Chloride [extracellular space] <-> Chloride [periplasm]. Chloride (Cl-1) transport via diffusion (extracellular to periplasm), encoded by EDP15185_1.
- CO2 [extracellular space] <-> CO2 [periplasm]. CO2 transport via diffusion (extracellular to periplasm), encoded by EDP15185_1.
- Co2+ [extracellular space] <-> Co2+ [periplasm]. Cobalt (Co+2) transport via diffusion (extracellular to periplasm), encoded by EDP15185_1.
- Cu2+ [extracellular space] <-> Cu2+ [periplasm]. Copper (Cu+2) transport via diffusion (extracellular to periplasm), encoded by EDP15185_1.
- D-Alanine [extracellular space] <-> D-Alanine [periplasm]. D-Alanine transport via diffusion (extracellular to periplasm), no gene assigned.
- D Arabinose [extracellular space] <-> D Arabinose [periplasm]. D-arabinose transport via diffusion (extracellular to periplasm), encoded by EDP13725_1.
- Decanoate (n-C10:0) [extracellular space] <-> Decanoate (n-C10:0) [periplasm]. Decanoate transport via diffusion (extracellular to periplasm), no gene assigned.
- 2-Dehydro-3-deoxy-D-gluconate [extracellular space] <-> 2-Dehydro-3-deoxy-D-gluconate [periplasm]. 2-dehydro-3-deoxy-D-gluconate transport via diffusion (extracellular to periplasm), no gene assigned.
- Ethanol [extracellular space] <-> Ethanol [periplasm]. Ethanol transport via diffusion (extracellular to periplasm), encoded by EDP15185_1.
- Fe2+ [extracellular space] <-> Fe2+ [periplasm]. Iron (II) transport via diffusion (extracellular to periplasm), encoded by EDP15185_1.
- Fe3+ [extracellular space] <-> Fe3+ [periplasm]. Iron (III) transport via diffusion (extracellular to periplasm), encoded by EDP15185_1.
- Formate [extracellular space] <-> Formate [periplasm]. Formate transport via diffusion (extracellular to periplasm), encoded by EDP15185_1.
- D-Fructose [extracellular space] <-> D-Fructose [periplasm]. D-fructose transport via diffusion (extracellular to periplasm), no gene assigned.
- Fumarate [extracellular space] <-> Fumarate [periplasm]. Fumarate transport via diffusion (extracellular to periplasm), no gene assigned.
- Sn-Glycero-3-phosphoethanolamine [extracellular space] <-> Sn-Glycero-3-phosphoethanolamine [periplasm]. Glycero-3-phosphoethanolamine transport via diffusion (extracellular to periplasm), no gene assigned.
- Sn-Glycero-3-phospho-1-inositol [extracellular space] <-> Sn-Glycero-3-phospho-1-inositol [periplasm]. Glycero-3-phospho-1-inositol transport via diffusion (extracellular to periplasm), no gene assigned.
- D-Galacturonate [extracellular space] <-> D-Galacturonate [periplasm]. D-galacturonate transport via diffusion (extracellular to periplasm), encoded by EDP15185_1.
- D-Glucuronate [extracellular space] <-> D-Glucuronate [periplasm]. D-glucuronat transport via diffusion (extracellular to periplasm), encoded by EDP15185_1.
- Glycerol [extracellular space] <-> Glycerol [periplasm]. Glycerol transport via diffusion (extracellular to periplasm), encoded by EDP15185_1.
- Glycine [extracellular space] <-> Glycine [periplasm]. Glycine transport via diffusion (extracellular to periplasm), no gene assigned.
- H2O [extracellular space] <-> H2O [periplasm]. H2O transport via diffusion (extracellular to periplasm), encoded by EDP15185_1 (can also be spontaneous).
- H2 [extracellular space] <-> H2 [periplasm]. Hydrogen transport via diffusion (extracellular to periplasm), encoded by EDP15185_1.
- L-Histidine [extracellular space] <-> L-Histidine [periplasm]. L-histidine transport via diffusion (extracellular to periplasm), no gene assigned.
- H+ [extracellular space] <-> H+ [periplasm]. Proton transport via diffusion (extracellular to periplasm), encoded by EDP15185_1.
- Hexanoate (n-C6:0) [extracellular space] <-> Hexanoate (n-C6:0) [periplasm]. Hexanoate transport via diffusion (extracellular to periplasm), no gene assigned.
- Hypoxanthine [extracellular space] <-> Hypoxanthine [periplasm]. Hypoxanthine transport via diffusion (extracellular to periplasm), encoded by EDP15185_1.
- L-Idonate [extracellular space] <-> L-Idonate [periplasm]. L-idonate transport via diffusion (extracellular to periplasm), no gene assigned.
- L-Isoleucine [extracellular space] <-> L-Isoleucine [periplasm]. L-isoleucine transport via diffusion (extracellular to periplasm), encoded by EDP15185_1.
- Myo-Inositol [extracellular space] <-> Myo-Inositol [periplasm]. Inositol transport via diffusion (extracellular to periplasm), no gene assigned.
- Potassium [extracellular space] <-> Potassium [periplasm]. Potassium transport via diffusion (extracellular to periplasm), encoded by EDP15185_1.
- Lactose [extracellular space] <-> Lactose [periplasm]. Lactose transport via diffusion (extracellular to periplasm), no gene assigned.
- L-Leucine [extracellular space] <-> L-Leucine [periplasm]. L-leucine transport via diffusion (extracellular to periplasm), encoded by EDP15185_1.
- Lipoate [extracellular space] <-> Lipoate [periplasm]. Lipoate transport via diffusion (extracellular to periplasm), no gene assigned.
- L-Lysine [extracellular space] <-> L-Lysine [periplasm]. L-lysine transport via diffusion (extracellular to periplasm), encoded by EDP15185_1.
- L-Lyxose [extracellular space] <-> L-Lyxose [periplasm]. L-Lyxose transport via diffusion (extracellular to periplasm), no gene assigned.
- D-Malate [extracellular space] <-> D-Malate [periplasm]. D-Malate transport via diffusion (extracellular to periplasm), no gene assigned.
- Methanol [extracellular space] <-> Methanol [periplasm]. Methanol transport via diffusion (extracellular to periplasm), encoded by EDP15185_1.
- L-Methionine Sulfoxide [extracellular space] <-> L-Methionine Sulfoxide [periplasm]. L-methionine S-oxide diffusion (extracellular), no gene assigned.
- L-methionine-R-sulfoxide [extracellular space] <-> L-methionine-R-sulfoxide [periplasm]. L-methionine R-oxide diffusion (extracellular), no gene assigned.
- L-Methionine [extracellular space] <-> L-Methionine [periplasm]. L-methionine transport via diffusion (extracellular to periplasm), no gene assigned.
- Magnesium [extracellular space] <-> Magnesium [periplasm]. Magnesium (Mg+2) transport via diffusion (extracellular to periplasm), encoded by EDP15185_1.
- Mn2+ [extracellular space] <-> Mn2+ [periplasm]. Manganese (Mn+2) transport via diffusion (extracellular to periplasm), encoded by EDP15185_1.
- Nitrous oxide [extracellular space] <-> Nitrous oxide [periplasm]. Nitrious oxide transport via diffusion (extracellular to periplasm), no gene assigned.
- Sodium [extracellular space] <-> Sodium [periplasm]. Sodium transport via diffusion (extracellular to periplasm), encoded by EDP15185_1.
- Ammonium [extracellular space] <-> Ammonium [periplasm]. Ammonia transport via diffusion (extracellular to periplasm), encoded by EDP15185_1 (can also be spontaneous).
- Nickel [extracellular space] <-> Nickel [periplasm]. Nickel transport via diffusion (extracellular to periplasm), encoded by EDP15185_1.
- Nitrite [extracellular space] <-> Nitrite [periplasm]. Nitrite transport via diffusion (extracellular to periplasm), encoded by EDP15185_1.
- Nitrate [extracellular space] <-> Nitrate [periplasm]. Nitrate transport via diffusion (extracellular to periplasm), encoded by EDP15185_1.
- Octanoate (n-C8:0) [extracellular space] <-> Octanoate (n-C8:0) [periplasm]. Octanoate transport via diffusion (extracellular to periplasm), no gene assigned.
- Phosphate [extracellular space] <-> Phosphate [periplasm]. Phosphate transport via diffusion (extracellular to periplasm), encoded by EDP15185_1.
- Propionate (n-C3:0) [extracellular space] <-> Propionate (n-C3:0) [periplasm]. Propionate transport via diffusion, encoded by EDP15185_1.
- L-Proline [extracellular space] <-> L-Proline [periplasm]. L-proline transport via diffusion (extracellular to periplasm), no gene assigned.
- Psicoselysine [extracellular space] <-> Psicoselysine [periplasm]. Psicoselysine transporter via diffusion (extracellular), no gene assigned.
- Putrescine [extracellular space] <-> Putrescine [periplasm]. Putrescine transport via diffusion (extracellular to periplasm), no gene assigned.
- Pyruvate [extracellular space] <-> Pyruvate [periplasm]. Pyruvate transport via diffusion (extracellular to periplasm), encoded by EDP15185_1.
- Raffinose [extracellular space] <-> Raffinose [periplasm]. Raffinose transport transport via diffusion extracellular to periplasm, encoded by EDP13725_1.
- D-Ribose [extracellular space] <-> D-Ribose [periplasm]. Ribose transport via diffusion (extracellular to periplasm), no gene assigned.
- Sulfate [extracellular space] <-> Sulfate [periplasm]. Sulfate transport via diffusion (extracellular to periplasm), encoded by EDP15185_1.
- Sucrose [extracellular space] <-> Sucrose [periplasm]. Sucrose transport transport via diffusion (extracellular to periplasm), no gene assigned.
- L-Threonine [extracellular space] <-> L-Threonine [periplasm]. L-threonine transport via diffusion (extracellular to periplasm), no gene assigned.
- UMP [extracellular space] <-> UMP [periplasm]. UMP transport via diffusion (extracellular to periplasm), no gene assigned.
- Uracil [extracellular space] <-> Uracil [periplasm]. Uracil transport via diffusion (extracellular to periplasm), no gene assigned.
- L-Valine [extracellular space] <-> L-Valine [periplasm]. L-valine transport via diffusion (extracellular to periplasm), encoded by EDP15185_1.
- D-Xylose [extracellular space] <-> D-Xylose [periplasm]. D-xylose transport via diffusion (extracellular to periplasm), no gene assigned.
- Zinc [extracellular space] <-> Zinc [periplasm]. Zinc (Zn+2) transport via diffusion (extracellular to periplasm), encoded by EDP15185_1.

Genes: EDP13725_1, EDP15185_1